One subsystem of SRR22360815_bin.4 (ParkinsonLab/Chicken_microbiome), a genome-scale metabolic model of an organism or community that the file does not name: 3 reactions and 1 gene.

1. Acetyl-CoA carbon-dioxide ligase, EC 2.1.3.15
   Acetyl-CoA + carboxybiotin -> Malonyl-CoA + BIOT  (cytosol)

2. biotin-carboxyl-carrier-protein:carbon-dioxide ligase (ADP-forming), EC 6.3.4.14
   ATP + H2CO3 + Holo-[carboxylase] -> Phosphate + H+ + ADP + Carboxybiotin-carboxyl-carrier protein  (cytosol)
   Genes: k141_49352_2655_3980

3. Acetyl-CoA:carbon-dioxide ligase (ADP-forming), EC 2.1.3.15
   Acetyl-CoA + Carboxybiotin-carboxyl-carrier protein -> Malonyl-CoA + Holo-[carboxylase]  (cytosol)

Subsystem: 3-hydroxypropanoate cycle